Viral life cycle - HIV-1 - Escherichia coli NA114 (UPEC)
KEGG pathway ena03250
Organism: Escherichia coli NA114 (UPEC) (Prokaryotes > Bacteria > Enterobacteria > Escherichia)
The steps and any description are KEGG's general ones. This genome's genes are matched to them by orthology.
Class: Genetic Information Processing > Information processing in viruses

[Genes]
- ppiA (ECNA114_3465): Peptidyl-prolyl cis-trans isomerase ppiA [K03767; EC 5.2.1.8]
